Biosynthesis of cofactors - Parafrankia sp. EAN1pec (part 1 of 2)
KEGG pathway fre01240
Organism: Parafrankia sp. EAN1pec (Prokaryotes > Bacteria > Actinomycetota > Parafrankia)
Derived from the reference map by orthology, which does not show that the pathway is active here.
Class: Pathway map

[Cobalamin biosynthesis, cobyrinate a,c-diamide => cobalamin (module M00122, complete in this genome)]
(1) Cob(II)yrinate a,c diamide => Adenosyl cobyrinate a,c diamide. 2 ATP + 2 Cob(II)yrinate a,c diamide + [Reduced NADPH---hemoprotein reductase] <=> 2 Triphosphate + 2 Adenosyl cobyrinate a,c diamide + [Oxidized NADPH---hemoprotein reductase] (R12184, EC 2.5.1.17). Catalysed by cob(I)alamin adenosyltransferase: Franean1_1026; cob(I)alamin adenosyltransferase: Franean1_4159.
(2) Adenosyl cobyrinate a,c diamide => Adenosyl cobyrinate hexaamide. Adenosyl cobyrinate a,c diamide + 4 L-Glutamine + 4 ATP + 4 H2O <=> Adenosyl cobyrinate hexaamide + 4 L-Glutamate + 4 Orthophosphate + 4 ADP (R05225, EC 6.3.5.10). Catalysed by adenosylcobyric acid synthase: Franean1_4863.
(3) Adenosyl cobyrinate hexaamide => Adenosyl cobinamide. ATP + Adenosyl cobyrinate hexaamide + (R)-1-Aminopropan-2-ol <=> ADP + Orthophosphate + Adenosyl cobinamide (R07302, EC 6.3.1.10). Catalysed by adenosylcobinamide-phosphate synthase: Franean1_4864.
(4) Adenosyl cobinamide => Adenosyl cobinamide phosphate. Adenosyl cobinamide + ATP <=> Adenosyl cobinamide phosphate + ADP (R05221, EC 2.7.1.156). Catalysed by adenosylcobinamide kinase / adenosylcobinamide-phosphate guanylyltransferase: Franean1_1789. Alternatively: Adenosyl cobinamide + GTP <=> Adenosyl cobinamide phosphate + GDP (R06558, EC 2.7.1.156). Catalysed by adenosylcobinamide kinase / adenosylcobinamide-phosphate guanylyltransferase: Franean1_1789.
  Alternative to steps 3-4: Adenosyl cobyrinate hexaamide => Adenosyl cobinamide phosphate. Adenosyl cobyrinate hexaamide + D-1-Aminopropan-2-ol O-phosphate + ATP <=> Adenosyl cobinamide phosphate + ADP + Orthophosphate (R06529, EC 6.3.1.10). Catalysed by adenosylcobinamide-phosphate synthase: Franean1_4864.
(5) Adenosyl cobinamide phosphate => Adenosine-GDP-cobinamide. Adenosyl cobinamide phosphate + GTP <=> Adenosine-GDP-cobinamide + Diphosphate (R05222, EC 2.7.7.62). Catalysed by adenosylcobinamide kinase / adenosylcobinamide-phosphate guanylyltransferase: Franean1_1789.
(6) New starting compound: Dimethylbenzimidazole => N1-(5-Phospho-alpha-D-ribosyl)-5,6-dimethylbenzimidazole. Nicotinate D-ribonucleotide + Dimethylbenzimidazole <=> Nicotinate + N1-(5-Phospho-alpha-D-ribosyl)-5,6-dimethylbenzimidazole + H+ (R04148, EC 2.4.2.21). Catalysed by nicotinate-nucleotide--dimethylbenzimidazole phosphoribosyltransferase: Franean1_1785.
(7) N1-(5-Phospho-alpha-D-ribosyl)-5,6-dimethylbenzimidazole => alpha-Ribazole. N1-(5-Phospho-alpha-D-ribosyl)-5,6-dimethylbenzimidazole + H2O <=> alpha-Ribazole + Orthophosphate (R04594, EC 3.1.3.73). Catalysed by ribonuclease H / adenosylcobalamin/alpha-ribazole phosphatase: Franean1_5074.
(8) Adenosine-GDP-cobinamide + alpha-Ribazole => Cobamide coenzyme. Cobamide coenzyme + GMP <=> Adenosine-GDP-cobinamide + alpha-Ribazole (R05223, EC 2.7.8.26). Catalysed by adenosylcobinamide-GDP ribazoletransferase: Franean1_1783.

[Riboflavin biosynthesis, plants and bacteria, GTP => riboflavin/FMN/FAD (module M00125, complete in this genome)]
(1) GTP => 2,5-Diamino-6-(5-phospho-D-ribosylamino)pyrimidin-4(3H)-one. GTP + 4 H2O <=> Formate + 2,5-Diamino-6-(5-phospho-D-ribosylamino)pyrimidin-4(3H)-one + 2 Orthophosphate (R00425, EC 3.5.4.25). Catalysed by 3,4-dihydroxy 2-butanone 4-phosphate synthase / GTP cyclohydrolase II: Franean1_1724.
(2) 2,5-Diamino-6-(5-phospho-D-ribosylamino)pyrimidin-4(3H)-one => 5-Amino-6-(5'-phosphoribosylamino)uracil. 2,5-Diamino-6-(5-phospho-D-ribosylamino)pyrimidin-4(3H)-one + H2O <=> 5-Amino-6-(5'-phosphoribosylamino)uracil + Ammonia (R03459, EC 3.5.4.26). Catalysed by diaminohydroxyphosphoribosylaminopyrimidine deaminase / 5-amino-6-(5-phosphoribosylamino)uracil reductase: Franean1_2803.
(3) 5-Amino-6-(5'-phosphoribosylamino)uracil => 5-Amino-6-(5'-phospho-D-ribitylamino)uracil. 5-Amino-6-(5'-phospho-D-ribitylamino)uracil + NADP+ <=> 5-Amino-6-(5'-phosphoribosylamino)uracil + NADPH + H+ (R03458, EC 1.1.1.193). Catalysed by diaminohydroxyphosphoribosylaminopyrimidine deaminase / 5-amino-6-(5-phosphoribosylamino)uracil reductase: Franean1_2803.
(4) 5-Amino-6-(5'-phospho-D-ribitylamino)uracil => 5-Amino-6-(1-D-ribitylamino)uracil. 5-Amino-6-(5'-phospho-D-ribitylamino)uracil + H2O <=> 5-Amino-6-(1-D-ribitylamino)uracil + Orthophosphate (R07280, EC 3.1.3.104). Catalysed by FMN hydrolase / 5-amino-6-(5-phospho-D-ribitylamino)uracil phosphatase: Franean1_2832.
(5) New starting compound: D-Ribulose 5-phosphate => L-3,4-Dihydroxybutan-2-one 4-phosphate. D-Ribulose 5-phosphate <=> L-3,4-Dihydroxybutan-2-one 4-phosphate + Formate (R07281, EC 4.1.99.12). Catalysed by 3,4-dihydroxy 2-butanone 4-phosphate synthase / GTP cyclohydrolase II: Franean1_1724.
(6) 5-Amino-6-(1-D-ribitylamino)uracil + L-3,4-Dihydroxybutan-2-one 4-phosphate => 6,7-Dimethyl-8-(D-ribityl)lumazine. 5-Amino-6-(1-D-ribitylamino)uracil + L-3,4-Dihydroxybutan-2-one 4-phosphate <=> 6,7-Dimethyl-8-(D-ribityl)lumazine + 2 H2O + Orthophosphate (R04457, EC 2.5.1.78). Catalysed by 6,7-dimethyl-8-ribityllumazine synthase: Franean1_0404, Franean1_1725.
(7) 6,7-Dimethyl-8-(D-ribityl)lumazine => Riboflavin. 2 6,7-Dimethyl-8-(D-ribityl)lumazine <=> Riboflavin + 5-Amino-6-(1-D-ribitylamino)uracil (R00066, EC 2.5.1.9). Catalysed by riboflavin synthase: Franean1_1723.
(8) Riboflavin => FMN. ATP + Riboflavin <=> ADP + FMN (R00549, EC 2.7.1.26). Catalysed by riboflavin kinase / FMN adenylyltransferase: Franean1_1187.
(9) FMN => FAD. ATP + FMN <=> Diphosphate + FAD (R00161, EC 2.7.7.2). Catalysed by riboflavin kinase / FMN adenylyltransferase: Franean1_1187.

[Menaquinone biosynthesis, futalosine pathway (module M00930, complete in this genome)]
(1) Chorismate => 3-[(1-Carboxyvinyl)oxy]benzoate. Chorismate <=> 3-[(1-Carboxyvinyl)oxy]benzoate + H2O (R10666, EC 4.2.1.151). Catalysed by chorismate dehydratase: Franean1_6108.
(2) 3-[(1-Carboxyvinyl)oxy]benzoate => 6-Amino-6-deoxyfutalosine. S-Adenosyl-L-methionine + 3-[(1-Carboxyvinyl)oxy]benzoate + H2O <=> 6-Amino-6-deoxyfutalosine + L-Methionine + HCO3- (R10667, EC 2.5.1.120). Catalysed by aminodeoxyfutalosine synthase: Franean1_6111.
(3) 6-Amino-6-deoxyfutalosine => Futalosine. 6-Amino-6-deoxyfutalosine + H2O <=> Futalosine + Ammonia (R10695, EC 3.5.4.40). Catalysed by aminodeoxyfutalosine deaminase: Franean1_2196, Franean1_6098.
(4) Futalosine => Dehypoxanthine futalosine. Futalosine + H2O <=> Dehypoxanthine futalosine + Hypoxanthine (R08587, EC 3.2.2.26). Catalysed by futalosine hydrolase: Franean1_0152.
(5) Dehypoxanthine futalosine => Cyclic dehypoxanthine futalosine. Dehypoxanthine futalosine + S-Adenosyl-L-methionine <=> Cyclic dehypoxanthine futalosine + 5'-Deoxyadenosine + L-Methionine (R08588, EC 1.21.98.1). Catalysed by cyclic dehypoxanthinyl futalosine synthase: Franean1_6099.
(6) Cyclic dehypoxanthine futalosine => 1,4-Dihydroxy-6-naphthoate. Cyclic dehypoxanthine futalosine <=> 1,4-Dihydroxy-6-naphthoate + Glycerone (R08589, EC 4.1.99.29). Catalysed by 5,8-dihydroxy-2-naphthoate synthase: Franean1_0151.

[Pyrimidine ribonucleotide biosynthesis, UMP => UDP/UTP,CDP/CTP (module M00052, complete in this genome)]
(1) UMP <=> UDP. ATP + UMP <=> ADP + UDP (R00158, EC 2.7.4.22). Catalysed by uridylate kinase: Franean1_1163.
(2) UDP <=> UTP. ATP + UDP <=> ADP + UTP (R00156, EC 2.7.4.6). Catalysed by nucleoside-diphosphate kinase: Franean1_5270.
(3) UTP => CTP. ATP + UTP + Ammonia <=> ADP + Orthophosphate + CTP (R00571, EC 6.3.4.2). Catalysed by CTP synthase: Franean1_1754. Alternatively: ATP + UTP + L-Glutamine + H2O <=> ADP + Orthophosphate + CTP + L-Glutamate (R00573, EC 6.3.4.2). Catalysed by CTP synthase: Franean1_1754.
(4) CTP <=> CDP. ATP + CDP <=> ADP + CTP (R00570, EC 2.7.4.6). Catalysed by nucleoside-diphosphate kinase: Franean1_5270.

[Pantothenate biosynthesis, valine/L-aspartate => pantothenate (module M00119, complete in this genome)]
(1) L-Valine <=> 3-Methyl-2-oxobutanoic acid. L-Valine + 2-Oxoglutarate <=> 3-Methyl-2-oxobutanoic acid + L-Glutamate (R01214, EC 2.6.1.42). Catalysed by branched-chain amino acid aminotransferase: Franean1_1099.
(2) 3-Methyl-2-oxobutanoic acid => 2-Dehydropantoate. 5,10-Methylenetetrahydrofolate + 3-Methyl-2-oxobutanoic acid + H2O <=> Tetrahydrofolate + 2-Dehydropantoate (R01226, EC 2.1.2.11). Catalysed by 3-methyl-2-oxobutanoate hydroxymethyltransferase: Franean1_1762.
(3) 2-Dehydropantoate => (R)-Pantoate. (R)-Pantoate + NADP+ <=> 2-Dehydropantoate + NADPH + H+ (R02472, EC 1.1.1.169). Catalysed by 2-dehydropantoate 2-reductase: Franean1_2219.
(4) New starting compound: L-Aspartate => beta-Alanine. L-Aspartate <=> beta-Alanine + CO2 (R00489, EC 4.1.1.11). Catalysed by aspartate 1-decarboxylase: Franean1_0199.
(5) (R)-Pantoate + beta-Alanine => Pantothenate. ATP + (R)-Pantoate + beta-Alanine <=> AMP + Diphosphate + Pantothenate (R02473, EC 6.3.2.1). Catalysed by pantoate--beta-alanine ligase: Franean1_0200.

[Coenzyme A biosynthesis, pantothenate => CoA (module M00120, complete in this genome)]
(1) Pantothenate => D-4'-Phosphopantothenate. ATP + Pantothenate <=> ADP + D-4'-Phosphopantothenate (R03018, EC 2.7.1.33). Catalysed by type III pantothenate kinase: Franean1_0196.
(2) D-4'-Phosphopantothenate => (R)-4'-Phosphopantothenoyl-L-cysteine. CTP + D-4'-Phosphopantothenate + L-Cysteine <=> CMP + Diphosphate + (R)-4'-Phosphopantothenoyl-L-cysteine (R04231, EC 6.3.2.5). Catalysed by phosphopantothenoylcysteine decarboxylase / phosphopantothenate---cysteine ligase: Franean1_1715.
(3) (R)-4'-Phosphopantothenoyl-L-cysteine => Pantetheine 4'-phosphate. (R)-4'-Phosphopantothenoyl-L-cysteine <=> Pantetheine 4'-phosphate + CO2 (R03269, EC 4.1.1.36). Catalysed by phosphopantothenoylcysteine decarboxylase / phosphopantothenate---cysteine ligase: Franean1_1715.
(4) Pantetheine 4'-phosphate => Dephospho-CoA. ATP + Pantetheine 4'-phosphate <=> Diphosphate + Dephospho-CoA (R03035, EC 2.7.7.3). Catalysed by pantetheine-phosphate adenylyltransferase: Franean1_1134.
(5) Dephospho-CoA => CoA. ATP + Dephospho-CoA <=> ADP + CoA (R00130, EC 2.7.1.24). Catalysed by dephospho-CoA kinase: Franean1_2048.

[Biotin biosynthesis, pimeloyl-ACP/CoA => biotin (module M00123, complete in this genome)]
(1) Pimeloyl-[acyl-carrier protein] => 8-Amino-7-oxononanoate. Pimeloyl-[acyl-carrier protein] + L-Alanine <=> 8-Amino-7-oxononanoate + Acyl-carrier protein + CO2 (R10124, EC 2.3.1.47). Catalysed by 8-amino-7-oxononanoate synthase: Franean1_0969, Franean1_0993.
(2) New starting compound: Pimeloyl-CoA => 8-Amino-7-oxononanoate. Pimeloyl-CoA + L-Alanine <=> 8-Amino-7-oxononanoate + CoA + CO2 (R03210, EC 2.3.1.47). Catalysed by 8-amino-7-oxononanoate synthase: Franean1_0969, Franean1_0993.
(3) 8-Amino-7-oxononanoate => 7,8-Diaminononanoate. S-Adenosyl-L-methionine + 8-Amino-7-oxononanoate <=> S-Adenosyl-4-methylthio-2-oxobutanoate + 7,8-Diaminononanoate (R03231, EC 2.6.1.62). Catalysed by adenosylmethionine---8-amino-7-oxononanoate aminotransferase: Franean1_4185.
(4) 7,8-Diaminononanoate => Dethiobiotin. ATP + 7,8-Diaminononanoate + CO2 <=> ADP + Orthophosphate + Dethiobiotin (R03182, EC 6.3.3.3). Catalysed by dethiobiotin synthetase: Franean1_0968.
(5) Dethiobiotin => Biotin. Dethiobiotin + Sulfur donor + 2 S-Adenosyl-L-methionine + 2 e- + 2 H+ <=> Biotin + 2 L-Methionine + 2 5'-Deoxyadenosine (R01078, EC 2.8.1.6). Catalysed by biotin synthase: Franean1_0967.

[Adenine ribonucleotide biosynthesis, IMP => ADP,ATP (module M00049, complete in this genome)]
(1) IMP => N6-(1,2-Dicarboxyethyl)-AMP. GTP + IMP + L-Aspartate <=> GDP + Orthophosphate + N6-(1,2-Dicarboxyethyl)-AMP (R01135, EC 6.3.4.4). Catalysed by adenylosuccinate synthase: Franean1_0211.
(2) N6-(1,2-Dicarboxyethyl)-AMP => AMP. N6-(1,2-Dicarboxyethyl)-AMP <=> Fumarate + AMP (R01083, EC 4.3.2.2). Catalysed by adenylosuccinate lyase: Franean1_0206.
(3) AMP => ADP. ATP + AMP <=> 2 ADP (R00127, EC 2.7.4.3). Catalysed by adenylate kinase: Franean1_0839, Franean1_1937, Franean1_6028.
(4) ADP => ATP. ATP + NDP <=> ADP + Nucleoside triphosphate (R00331, EC 2.7.4.6). Catalysed by nucleoside-diphosphate kinase: Franean1_5270.

[Lipoic acid biosynthesis, plants and bacteria, octanoyl-ACP => dihydrolipoyl-E2/H (module M00881, complete in this genome)]
(1) Octanoyl-[acp] => [Lipoyl-carrier protein E2]-N6-octanoyl-L-lysine. Octanoyl-[acp] + Lipoyl-carrier protein E2 <=> [Lipoyl-carrier protein E2]-N6-octanoyl-L-lysine + Acyl-carrier protein (R12427, EC 2.3.1.181). Catalysed by lipoyl(octanoyl) transferase: Franean1_1775.
(2) [Lipoyl-carrier protein E2]-N6-octanoyl-L-lysine => Enzyme N6-(dihydrolipoyl)lysine. [Lipoyl-carrier protein E2]-N6-octanoyl-L-lysine + [Fe-S] cluster scaffold protein carrying a [4Fe-4S]2+ cluster + 2 S-Adenosyl-L-methionine + 2 Reduced [2Fe-2S] ferredoxin + 8 H+ <=> Enzyme N6-(dihydrolipoyl)lysine + [Fe-S] cluster scaffold protein + 2 Hydrogen sulfide + 4 Fe2+ + 2 L-Methionine + 2 5'-Deoxyadenosine + 2 Oxidized [2Fe-2S] ferredoxin (R12423, EC 2.8.1.8). Catalysed by lipoyl synthase: Franean1_1774, Franean1_3323.
(3) From the substrate of step 1: Octanoyl-[acp] => [Glycine cleavage system H]-N6-octanoyl-L-lysine. Octanoyl-[acp] + Glycine cleavage system H <=> [Glycine cleavage system H]-N6-octanoyl-L-lysine + Acyl-carrier protein (R12428, EC 2.3.1.181). Catalysed by lipoyl(octanoyl) transferase: Franean1_1775.
(4) [Glycine cleavage system H]-N6-octanoyl-L-lysine => Dihydrolipoylprotein. [Glycine cleavage system H]-N6-octanoyl-L-lysine + [Fe-S] cluster scaffold protein carrying a [4Fe-4S]2+ cluster + 2 S-Adenosyl-L-methionine + 2 Reduced [2Fe-2S] ferredoxin + 8 H+ <=> Dihydrolipoylprotein + [Fe-S] cluster scaffold protein + 2 Hydrogen sulfide + 4 Fe2+ + 2 L-Methionine + 2 5'-Deoxyadenosine + 2 Oxidized [2Fe-2S] ferredoxin (R12424, EC 2.8.1.8). Catalysed by lipoyl synthase: Franean1_1774, Franean1_3323.

[Glutathione biosynthesis, glutamate => glutathione (module M00118, complete in this genome)]
(1) L-Glutamate => gamma-L-Glutamyl-L-cysteine. ATP + L-Glutamate + L-Cysteine <=> ADP + Orthophosphate + gamma-L-Glutamyl-L-cysteine (R00894, EC 6.3.2.2). Catalysed by glutamate---cysteine ligase: Franean1_7300.
(2) gamma-L-Glutamyl-L-cysteine => Glutathione. ATP + gamma-L-Glutamyl-L-cysteine + Glycine <=> ADP + Orthophosphate + Glutathione (R00497, EC 6.3.2.3). Catalysed by glutathione synthase: Franean1_5406.

[Cobalamin biosynthesis, anaerobic, uroporphyrinogen III => sirohydrochlorin => cobyrinate a,c-diamide (module M00924, partly present)]
(1) Uroporphyrinogen III => Precorrin 2. 2 S-Adenosyl-L-methionine + Uroporphyrinogen III <=> 2 S-Adenosyl-L-homocysteine + Precorrin 2 (R03194, EC 2.1.1.107). Catalysed by uroporphyrin-III C-methyltransferase: Franean1_5796; uroporphyrinogen III methyltransferase / synthase: Franean1_6102, Franean1_6129.
(2) Precorrin 2 => Sirohydrochlorin. Reaction R03947. No gene is listed for this step.
(3) Sirohydrochlorin => Cobalt-sirohydrochlorin. Sirohydrochlorin + Cobalt ion <=> Cobalt-sirohydrochlorin + 2 H+ (R05807, EC 4.99.1.3). Catalysed by sirohydrochlorin cobaltochelatase: Franean1_4163.
(4) Cobalt-sirohydrochlorin => Cobalt-factor III. Cobalt-sirohydrochlorin + S-Adenosyl-L-methionine <=> Cobalt-factor III + S-Adenosyl-L-homocysteine (R05808, EC 2.1.1.151). Catalysed by precorrin-2/cobalt-factor-2 C20-methyltransferase: Franean1_4161.
(5) Cobalt-factor III => Cobalt-precorrin 4. S-Adenosyl-L-methionine + Cobalt-factor III + Reduced acceptor <=> S-Adenosyl-L-homocysteine + Cobalt-precorrin 4 + Acceptor (R11580, EC 2.1.1.272). Catalysed by cobalt-precorrin 5A hydrolase / cobalt-factor III methyltransferase / precorrin-3B C17-methyltransferase: Franean1_4162.
(6) Cobalt-precorrin 4 => Cobalt-precorrin 5A. Reaction R05810. No gene is listed for this step.
(7) Cobalt-precorrin 5A => Cobalt-precorrin 5B. Cobalt-precorrin 5A + H2O <=> Cobalt-precorrin 5B + Acetaldehyde (R07772, EC 3.7.1.12). Catalysed by cobalt-precorrin 5A hydrolase / cobalt-factor III methyltransferase / precorrin-3B C17-methyltransferase: Franean1_4162.
(8) Cobalt-precorrin 5B => Cobalt-precorrin 6. Cobalt-precorrin 5B + S-Adenosyl-L-methionine <=> Cobalt-precorrin 6 + S-Adenosyl-L-homocysteine (R07773, EC 2.1.1.195). Catalysed by cobalt-precorrin-5B (C1)-methyltransferase: Franean1_2423.
(9) Cobalt-precorrin 6 => Cobalt-dihydro-precorrin 6. Cobalt-precorrin 6 + NADH + H+ <=> Cobalt-dihydro-precorrin 6 + NAD+ (R05812, EC 1.3.1.106). Catalysed by precorrin-6A/cobalt-precorrin-6A reductase: Franean1_5478.
(10) Cobalt-dihydro-precorrin 6 => Cobalt-precorrin 7. Cobalt-dihydro-precorrin 6 + S-Adenosyl-L-methionine <=> Cobalt-precorrin 7 + S-Adenosyl-L-homocysteine + CO2 (R07774, EC 2.1.1.196). Catalysed by precorrin-6B C5,15-methyltransferase / cobalt-precorrin-6B C5,C15-methyltransferase: Franean1_4969.
(11) Cobalt-precorrin 7 => Cobalt-precorrin 8. Cobalt-precorrin 7 + S-Adenosyl-L-methionine <=> Cobalt-precorrin 8 + S-Adenosyl-L-homocysteine (R07775, EC 2.1.1.289). Catalysed by precorrin-6B C5,15-methyltransferase / cobalt-precorrin-6B C5,C15-methyltransferase: Franean1_4969.
(12) Cobalt-precorrin 8 <=> Cobyrinate (R05814, EC 5.4.99.60). Catalysed by precorrin-8X/cobalt-precorrin-8 methylmutase: Franean1_2422.
(13) Cobyrinate => Cob(II)yrinate a,c diamide. Cobyrinate + 2 L-Glutamine + 2 ATP + 2 H2O <=> Cob(II)yrinate a,c diamide + 2 L-Glutamate + 2 ADP + 2 Orthophosphate (R05815, EC 6.3.5.11). Catalysed by cobyrinic acid a,c-diamide synthase: Franean1_4160.

[Heme biosynthesis, plants and bacteria, glutamate => heme (module M00121, partly present)]
(1) L-Glutamate => L-Glutamyl-tRNA(Glu). tRNA(Glu) + L-Glutamate + ATP <=> L-Glutamyl-tRNA(Glu) + Diphosphate + AMP (R05578, EC 6.1.1.17). Catalysed by glutamyl-tRNA synthetase: Franean1_1684.
(2) L-Glutamyl-tRNA(Glu) => (S)-4-Amino-5-oxopentanoate. L-Glutamyl-tRNA(Glu) + NADPH + H+ <=> (S)-4-Amino-5-oxopentanoate + tRNA(Glu) + NADP+ (R04109, EC 1.2.1.70). Catalysed by glutamyl-tRNA reductase: Franean1_6131.
(3) (S)-4-Amino-5-oxopentanoate => 5-Aminolevulinate. 5-Aminolevulinate <=> (S)-4-Amino-5-oxopentanoate (R02272, EC 5.4.3.8). Catalysed by glutamate-1-semialdehyde 2,1-aminomutase: Franean1_0949, Franean1_6123.
(4) 5-Aminolevulinate => Porphobilinogen. 2 5-Aminolevulinate <=> Porphobilinogen + 2 H2O (R00036, EC 4.2.1.24). Catalysed by porphobilinogen synthase: Franean1_6128.
(5) Porphobilinogen => Hydroxymethylbilane. 4 Porphobilinogen + H2O <=> Hydroxymethylbilane + 4 Ammonia (R00084, EC 2.5.1.61). Catalysed by hydroxymethylbilane synthase: Franean1_6130.
(6) Hydroxymethylbilane => Uroporphyrinogen III. Hydroxymethylbilane <=> Uroporphyrinogen III + H2O (R03165, EC 4.2.1.75). Catalysed by uroporphyrinogen-III synthase: Franean1_1494; uroporphyrinogen III methyltransferase / synthase: Franean1_6102, Franean1_6129.
(7) Uroporphyrinogen III => Coproporphyrinogen III. Uroporphyrinogen III <=> Coproporphyrinogen III + 4 CO2 (R03197, EC 4.1.1.37). Catalysed by uroporphyrinogen decarboxylase: Franean1_5175.
(8) Coproporphyrinogen III => Protoporphyrinogen IX. Reaction R03220 or R06895. No gene is listed for this step.
(9) Protoporphyrinogen IX => Protoporphyrin. Protoporphyrinogen IX + 3 Oxygen <=> Protoporphyrin + 3 Hydrogen peroxide (R03222, EC 1.3.3.4). Catalysed by protoporphyrinogen/coproporphyrinogen III oxidase: Franean1_5174.
(10) Protoporphyrin => Heme. Protoporphyrin + Fe2+ <=> Heme + 2 H+ (R00310, EC 4.98.1.1). Catalysed by protoporphyrin/coproporphyrin ferrochelatase: Franean1_2232.

[Heme biosynthesis, bacteria, glutamyl-tRNA => coproporphyrin III => heme (module M00926, partly present)]
(1) L-Glutamyl-tRNA(Glu) => (S)-4-Amino-5-oxopentanoate. Reaction R04109 (Franean1_6131), as in step 2 of module M00121.
(2) (S)-4-Amino-5-oxopentanoate => 5-Aminolevulinate. Reaction R02272 (Franean1_0949, Franean1_6123), as in step 3 of module M00121.
(3) 5-Aminolevulinate => Porphobilinogen. Reaction R00036 (Franean1_6128), as in step 4 of module M00121.
(4) Porphobilinogen => Hydroxymethylbilane. Reaction R00084 (Franean1_6130), as in step 5 of module M00121.
(5) Hydroxymethylbilane => Uroporphyrinogen III. Reaction R03165 (Franean1_1494, Franean1_6102, Franean1_6129), as in step 6 of module M00121.
(6) Uroporphyrinogen III => Coproporphyrinogen III. Reaction R03197 (Franean1_5175), as in step 7 of module M00121.
(7) Coproporphyrinogen III => Coproporphyrin III. Coproporphyrinogen III + 3 Oxygen <=> Coproporphyrin III + 3 Hydrogen peroxide (R04178, EC 1.3.3.15). Catalysed by protoporphyrinogen/coproporphyrinogen III oxidase: Franean1_5174.
(8) Coproporphyrin III => Fe-coproporphyrin III. Fe-coproporphyrin III + 2 H+ <=> Coproporphyrin III + Fe2+ (R11329, EC 4.99.1.9). Catalysed by protoporphyrin/coproporphyrin ferrochelatase: Franean1_2232.
(9) Fe-coproporphyrin III => Heme. Reaction R11522. No gene is listed for this step.

[Cobalamin biosynthesis, aerobic, uroporphyrinogen III => precorrin 2 => cobyrinate a,c-diamide (module M00925, partly present)]
(1) Uroporphyrinogen III => Precorrin 2. Reaction R03194 (Franean1_5796, Franean1_6102, Franean1_6129), as in step 1 of module M00924.
(2) Precorrin 2 => Precorrin 3A. S-Adenosyl-L-methionine + Precorrin 2 <=> S-Adenosyl-L-homocysteine + Precorrin 3A + H+ (R03948, EC 2.1.1.130). Catalysed by precorrin-2/cobalt-factor-2 C20-methyltransferase: Franean1_4161.
(3) Precorrin 3A => Precorrin 3B. Reaction R05217. No gene is listed for this step.
(4) Precorrin 3B => Precorrin 4. S-Adenosyl-L-methionine + Precorrin 3B <=> S-Adenosyl-L-homocysteine + Precorrin 4 (R05180, EC 2.1.1.131). Catalysed by cobalt-precorrin 5A hydrolase / cobalt-factor III methyltransferase / precorrin-3B C17-methyltransferase: Franean1_4162.
(5) Precorrin 4 => Precorrin 5. Reaction R05181. No gene is listed for this step.
(6) Precorrin 5 => Precorrin 6X. Reaction R05219. No gene is listed for this step.
(7) Precorrin 6X => Precorrin 6Y. Precorrin 6Y + NADP+ <=> Precorrin 6X + NADPH + H+ (R05150, EC 1.3.1.54). Catalysed by precorrin-6A/cobalt-precorrin-6A reductase: Franean1_5478.
(8) Precorrin 6Y => Precorrin 8X. 2 S-Adenosyl-L-methionine + Precorrin 6Y <=> 2 S-Adenosyl-L-homocysteine + Precorrin 8X + CO2 (R05149, EC 2.1.1.132). Catalysed by precorrin-6B C5,15-methyltransferase / cobalt-precorrin-6B C5,C15-methyltransferase: Franean1_4969.
(9) Precorrin 8X <=> Hydrogenobyrinate (R05177, EC 5.4.99.61). Catalysed by precorrin-8X/cobalt-precorrin-8 methylmutase: Franean1_2422.
